One subsystem of Lactobacillus iners ATCC 55195 (Tjmoutinho/Lactobacillus), a genome-scale metabolic model of Lactobacillus iners ATCC 55195: 35 reactions and 32 genes.
The model file names no subsystems; reactions are grouped by the subsystem or pathway that their identifiers have in BiGG, VMH, KEGG or MetaCyc, so a group may be only a fragment of its pathway.

1. ATP:CMP phosphotransferase, EC 2.7.4.14, 2.7.4.25
   ATP + CMP + H+ ⇌ ADP + CDP  (cytosol)
   Genes: 888801_._3_._peg_._867

2. 2'-Deoxycytidine diphosphate:oxidized-thioredoxin 2'-oxidoreductase, EC 1.17.4.1
   CDP + trdrd → H2O + dCDP + trdox  (cytosol)
   Genes: 888801_._3_._peg_._397 and 888801_._3_._peg_._398 and 888801_._3_._peg_._399

3. ATP:dCMP phosphotransferase, EC 2.7.4.14, 2.7.4.25
   ATP + H+ + dCMP ⇌ ADP + dCDP  (cytosol)
   Genes: 888801_._3_._peg_._867

4. NADPH:oxidized-thioredoxin oxidoreductase, EC 1.6.4.5, 1.8.1.9
   NADPH + H+ + trdox ⇌ NADP + trdrd  (cytosol)
   Genes: 888801_._3_._peg_._1 or 888801_._3_._peg_._159

5. 2'-Deoxyuridine 5'-triphosphate:oxydized-thioredoxin 2'-oxidoreductase, EC 1.17.4.2
   CTP + trdrd → H2O + dCTP + trdox  (cytosol)
   Genes: 888801_._3_._peg_._332

6. 2'-Deoxyuridine 5'-triphosphate:oxydized-thioredoxin 2'-oxidoreductase, EC 1.17.4.2
   UTP + trdrd → H2O + dUTP + trdox  (cytosol)
   Genes: 888801_._3_._peg_._332

7. dUTP nucleotidohydrolase, EC 3.6.1.19, 3.6.1.23
   H2O + dUTP → PPi + 2 H+ + dUMP  (cytosol)
   Genes: 888801_._3_._peg_._257 or 888801_._3_._peg_._182

8. ATP:deoxyuridine 5'-phosphotransferase, EC 2.7.1.21
   ATP + Deoxyuridine ⇌ ADP + H+ + dUMP  (cytosol)
   Genes: 888801_._3_._peg_._1108

9. ATP:dUMP phosphotransferase, EC 2.7.4.4, 2.7.4.9
   ATP + H+ + dUMP ⇌ ADP + dUDP  (cytosol)
   Genes: 888801_._3_._peg_._1064

10. 5,10-Methylenetetrahydrofolate:dUMP C-methyltransferase, EC 2.1.1.45
   5-10-Methylenetetrahydrofolate + dUMP → dTMP + Dihydrofolate  (cytosol)
   Genes: 888801_._3_._peg_._815

11. ATP:thymidine 5'-phosphotransferase, EC 2.7.1.21
   ATP + Thymidine ⇌ ADP + H+ + dTMP  (cytosol)
   Genes: 888801_._3_._peg_._1108

12. ATP:dTMP phosphotransferase, EC 2.7.4.12, 2.7.4.13, 2.7.4.9
   ATP + H+ + dTMP ⇌ ADP + dTDP  (cytosol)
   Genes: 888801_._3_._peg_._476

13. 2'-Deoxyuridine 5'-diphosphate:oxidized-thioredoxin 2'-oxidoreductase, EC 1.17.4.1
   UDP + trdrd → H2O + dUDP + trdox  (cytosol)
   Genes: 888801_._3_._peg_._397 and 888801_._3_._peg_._398 and 888801_._3_._peg_._399

14. Cytosine aminohydrolase, EC 3.5.4.1
   H2O + H+ + Cytosine → NH3 + Uracil  (cytosol)
   Genes: 888801_._3_._peg_._690

15. uracil hydro-lyase (adding D-ribose 5-phosphate;pseudouridine-5'-phosphate-forming), EC 3.2.-.-, 4.2.1.70
   Uracil + ribose-5-phosphate → H2O + Pseudouridine 5'-phosphate  (cytosol)
   Genes: 888801_._3_._peg_._864 and 888801_._3_._peg_._898

16. UMP:diphosphate phospho-alpha-D-ribosyltransferase, EC 2.4.2.9
   Uracil + PRPP → PPi + H+ + UMP  (cytosol)
   Genes: 888801_._3_._peg_._1104 and 888801_._3_._peg_._44

17. GTP:uridine 5'-phosphotransferase, EC 2.7.1.48
   GTP + Uridine ⇌ GDP + H+ + UMP  (cytosol)
   Genes: 888801_._3_._peg_._1054

18. ATP:UMP phosphotransferase, EC 2.7.4.14, 2.7.4.22, 2.7.4.4
   ATP + H+ + UMP ⇌ ADP + UDP  (cytosol)
   Genes: 888801_._3_._peg_._280 or 888801_._3_._peg_._1064

19. ATP:uridine 5'-phosphotransferase, EC 2.7.1.48
   ATP + Uridine ⇌ ADP + H+ + UMP  (cytosol)
   Genes: 888801_._3_._peg_._1054

20. ITP:uridine 5'-phosphotransferase, EC 2.7.1.48
   ITP + Uridine ⇌ H+ + IDP + UMP  (cytosol)
   Genes: 888801_._3_._peg_._1054

21. ITP:cytidine 5'-phosphotransferase, EC 2.7.1.48
   ITP + Cytidine ⇌ CMP + H+ + IDP  (cytosol)
   Genes: 888801_._3_._peg_._867

22. dCMP aminohydrolase, EC 3.5.4.12
   H2O + H+ + dCMP → NH3 + dUMP  (cytosol)
   Genes: 888801_._3_._peg_._313

23. Orotidine-5'-phosphate:diphosphate phospho-alpha-D-ribosyl-transferase, EC 2.4.2.10
   PRPP + Orotate → PPi + H+ + Orotidylic acid  (cytosol)
   Genes: 888801_._3_._peg_._48

24. orotidine-5'-phosphate carboxy-lyase (UMP-forming), EC 4.1.1.23
   H+ + Orotidylic acid → CO2 + UMP  (cytosol)
   Genes: 888801_._3_._peg_._47

25. (S)-Dihydroorotate amidohydrolase, EC 3.5.2.3
   H2O + S-Dihydroorotate ⇌ H+ + N-Carbamoyl-L-aspartate  (cytosol)
   Genes: 888801_._3_._peg_._42

26. GTP:cytidine 5'-phosphotransferase, EC 2.7.1.-, 2.7.1.48
   GTP + Cytidine ⇌ GDP + CMP + H+  (cytosol)
   Genes: 888801_._3_._peg_._1054

27. UTP:L-glutamine amido-ligase (ADP-forming), EC 6.3.4.2
   H2O + ATP + L-Glutamine + UTP → ADP + Phosphate + L-Glutamate + CTP + 2 H+  (cytosol)
   Genes: 888801_._3_._peg_._606

28. UTP:ammonia ligase(ADP-forming), EC 6.3.4.2
   ATP + NH3 + UTP ⇌ ADP + Phosphate + CTP + 2 H+  (cytosol)
   Genes: 888801_._3_._peg_._606

29. 5-Methylcytosine aminohydrolase, EC 3.5.4.1
   H2O + H+ + 5-Methylcytosine → NH3 + Thymine  (cytosol)
   Genes: 888801_._3_._peg_._690

30. hydrogen-carbonate:L-glutamine amido-ligase (ADP-forming, carbamate-phosphorylating), EC 6.3.5.5
   H2O + 2 ATP + L-Glutamine + H2CO3 → 2 ADP + Phosphate + L-Glutamate + 2 H+ + Carbamoylphosphate  (cytosol)
   Genes: (888801_._3_._peg_._40 or 888801_._3_._peg_._895 or 888801_._3_._peg_._896) and (888801_._3_._peg_._41 or 888801_._3_._peg_._897)

31. Carbamoyl-phosphate:L-aspartate carbamoyltransferase, EC 2.1.3.2
   L-Aspartate + Carbamoylphosphate → Phosphate + H+ + N-Carbamoyl-L-aspartate  (cytosol)
   Genes: 888801_._3_._peg_._43

32. ATP:cytidine 5'-phosphotransferase, EC 2.7.1.-, 2.7.1.213, 2.7.1.48
   ATP + Cytidine ⇌ ADP + CMP + H+  (cytosol)
   Genes: 888801_._3_._peg_._1054

33. UTP:cytidine 5'-phosphotransferase, EC 2.7.1.48
   UTP + Cytidine ⇌ UDP + CMP + H+  (cytosol)
   Genes: 888801_._3_._peg_._1054

34. Deoxycytidine aminohydrolase, EC 3.5.4.14, 3.5.4.5
   H2O + H+ + Deoxycytidine → NH3 + Deoxyuridine  (cytosol)
   Genes: 888801_._3_._peg_._760

35. Cytidine aminohydrolase, EC 3.5.4.5
   H2O + H+ + Cytidine → NH3 + Uridine  (cytosol)
   Genes: 888801_._3_._peg_._760

Subsystem: Pyrimidine metabolism